Phosphotransferase system (PTS) - Anoxybacillus sp. B7M1
KEGG pathway anl02060
Organism: Anoxybacillus sp. B7M1 (Prokaryotes > Bacteria > Bacilli > Anoxybacillus)
The steps and any description are KEGG's general ones. This genome's genes are matched to them by orthology.
Class: Environmental Information Processing > Membrane transport

The phosphoenolpyruvate (PEP)-dependent phosphotransferase system (PTS) is a major mechanism used by bacteria for uptake of carbohydrates, particularly hexoses, hexitols, and disaccharides, where the source of energy is from PEP. The PTS consists of two general components, enzyme I (EI) and histidine phosphocarrier protein (HPr), and of membrane-bound sugar specific permeases (enzymes II). Each enzyme II (EII) complex consists of one or two hydrophobic integral membrane domains (domains C and D) and two hydrophilic domains (domains A and B). EII complexes may exist as distinct proteins or as a single multidomain protein. The PTS catalyzes the uptake of carbohydrates and their conversion into their respective phosphoesters during transport. There are four successive phosphoryl transfers in the PTS. Initial autophosphorylation of EI, using PEP as a substrate, is followed by transfer of the phosphoryl group from EI to HPr. EIIA catalyzes the self-phosphoryl transfer from HPr after which the phosphoryl group is transferred to histidine or cysteine residues of EIIB. The sugar is transported through the membrane-bound EIIC and is phosphorylated by the appropriate sugar-specific EIIB.

Interactions and regulation (reference wiring, genes placed by orthology):
- Key: -> activation, -| inhibition, => induced expression, =| repressed expression, --- binding, -+- dissociation, ..> indirect effect, -/- lost interaction, ... state change.
- ptsI -> ptsH (phosphorylation)
- ptsH -> ptbA; nagE; GFC29_482 [scrA]; the complex of treP + ptbA; the complex of celB + gmuB + gmuA; mtlF/mtlA/GFC29_1241 [mtlA]; the complex of GFC29_11 [srlE] + GFC29_12 [srlB] + srlA; the complex of GFC29_20 [gatB] + GFC29_21 [gatC] + GFC29_19 [gatA]; the complex of GFC29_579 [ulaA]/GFC29_885 [ulaA]/GFC29_3803 [ulaA] + GFC29_3801 [ulaC]/GFC29_887 [ulaC] + GFC29_578 [ulaB]/GFC29_886 [ulaB]/GFC29_3802 [ulaB]; ptsG (phosphorylation)
- ptbA is linked to D-Glucose 6-phosphate (relation type not given)
- ptsG is linked to D-Glucose 6-phosphate (relation type not given)
- nagE is linked to N-Acetyl-D-glucosamine 6-phosphate (relation type not given)
- ptbA is linked to Maltose 6'-phosphate/D-Glucose 6-phosphate (relation type not given)
- GFC29_482 [scrA] is linked to Sucrose 6-phosphate (relation type not given)
- ptbA is linked to Arbutin 6-phosphate/Salicin 6-phosphate/6-Phospho-beta-D-glucosyl-(1,4)-D-glucose (relation type not given)
- ptbA is linked to N-Acetylmuramic acid 6-phosphate (relation type not given)
- The complex of treP + ptbA is linked to alpha,alpha'-Trehalose 6-phosphate (relation type not given)
- The complex of GFC29_20 [gatB] + GFC29_21 [gatC] + GFC29_19 [gatA] is linked to Galactitol 1-phosphate (relation type not given)
- The complex of GFC29_11 [srlE] + GFC29_12 [srlB] + srlA is linked to Sorbitol 6-phosphate (relation type not given)
- mtlF/mtlA/GFC29_1241 [mtlA] is linked to D-Mannitol 1-phosphate (relation type not given)
- The complex of GFC29_579 [ulaA]/GFC29_885 [ulaA]/GFC29_3803 [ulaA] + GFC29_3801 [ulaC]/GFC29_887 [ulaC] + GFC29_578 [ulaB]/GFC29_886 [ulaB]/GFC29_3802 [ulaB] is linked to L-Ascorbate 6-phosphate (relation type not given)
- The complex of celB + gmuB + gmuA is linked to N,N'-Diacetylchitobiose 6'-phosphate/6-Phospho-beta-D-glucosyl-(1,4)-D-glucose (relation type not given)
- ptsH -> fruA (phosphorylation)
- D-Glucose is linked to ptbA (relation type not given)
- pfkB is linked to beta-D-Fructose 1,6-bisphosphate (relation type not given)
- N-Acetyl-D-glucosamine is linked to nagE (relation type not given)
- Maltose/D-Glucose is linked to ptbA (relation type not given)
- D-Glucose/D-Glucoside is linked to ptsG (relation type not given)
- Sucrose is linked to GFC29_482 [scrA] (relation type not given)
- Arbutin/Salicin/Cellobiose is linked to ptbA (relation type not given)
- alpha,alpha-Trehalose is linked to the complex of treP + ptbA (relation type not given)
- N-Acetylmuramate is linked to ptbA (relation type not given)
- D-Sorbitol is linked to the complex of GFC29_11 [srlE] + GFC29_12 [srlB] + srlA (relation type not given)
- Galactitol is linked to the complex of GFC29_20 [gatB] + GFC29_21 [gatC] + GFC29_19 [gatA] (relation type not given)
- Mannitol is linked to mtlF/mtlA/GFC29_1241 [mtlA] (relation type not given)
- Ascorbate is linked to the complex of GFC29_579 [ulaA]/GFC29_885 [ulaA]/GFC29_3803 [ulaA] + GFC29_3801 [ulaC]/GFC29_887 [ulaC] + GFC29_578 [ulaB]/GFC29_886 [ulaB]/GFC29_3802 [ulaB] (relation type not given)
- Cellobiose/Chitobiose is linked to the complex of celB + gmuB + gmuA (relation type not given)

Genes:
- ptsI (GFC29_198): phosphoenolpyruvate-protein phosphotransferase [K08483; EC 2.7.3.9]
- ptsH (GFC29_197): phosphocarrier protein HPr [K02784]
- ptsG (GFC29_196): PTS system, glucose-specific IIBC component [K20118; EC 2.7.1.199]
- ptbA (GFC29_814): PTS system, glucose subfamily, IIA component domain protein [K02777; EC 2.7.1.-]
- ptbA (GFC29_815): PTS system, glucose subfamily, IIA component domain protein [K02777; EC 2.7.1.-]
- nagE (GFC29_914): PTS system, N-acetylglucosamine-specific IIBC component [K02804; EC 2.7.1.193]
- GFC29_482: phosphotransferase system, EIIB family protein [K02810; EC 2.7.1.211]
- treP (GFC29_816): PTS system, trehalose-specific IIBC component [K02819; EC 2.7.1.201]
- mtlF (GFC29_1229): mannitol-specific phosphotransferase enzyme IIA component [K02798; EC 2.7.1.197]
- mtlA (GFC29_1231): PTS system, mannitol-specific IIC component family protein [K02800; EC 2.7.1.197]
- GFC29_1241: PTS system, Lactose/Cellobiose specific IIB subunit [K02800; EC 2.7.1.197]
- gmuA (GFC29_2562): oligo-beta-mannoside-specific phosphotransferase enzyme IIA component [K02759; EC 2.7.1.196, 2.7.1.205]
- gmuB (GFC29_2563): oligo-beta-mannoside-specific phosphotransferase enzyme IIB component [K02760; EC 2.7.1.196, 2.7.1.205]
- celB (GFC29_2561): PTS system, cellobiose-specific IIC component [K02761]
- GFC29_12: PTS system glucitol/sorbitol-specific IIA component family protein [K02781; EC 2.7.1.198]
- GFC29_11: sorbitol phosphotransferase enzyme II family protein [K02782; EC 2.7.1.198]
- srlA (GFC29_10): PTS system, glucitol/sorbitol-specific, IIC component family protein [K02783]
- GFC29_19: phosphoenolpyruvate-dependent sugar phosphotransferase system, EIIA 2 family protein [K02773; EC 2.7.1.200]
- GFC29_20: PTS system, Lactose/Cellobiose specific IIB subunit [K02774; EC 2.7.1.200]
- GFC29_21: PTS system sugar-specific permease component family protein [K02775]
- GFC29_3801: phosphoenolpyruvate-dependent sugar phosphotransferase system, EIIA 2 family protein [K02821; EC 2.7.1.194]
- GFC29_887: PRD domain protein [K02821; EC 2.7.1.194]
- GFC29_578: pTS system, lactose/cellobiose specific IIB subunit [K02822; EC 2.7.1.194]
- GFC29_886: PTS system, Lactose/Cellobiose specific IIB subunit [K02822; EC 2.7.1.194]
- GFC29_3802: PTS system, Lactose/Cellobiose specific IIB subunit [K02822; EC 2.7.1.194]
- GFC29_579: PTS system sugar-specific permease component family protein [K03475]
- GFC29_885: PTS system sugar-specific permease component family protein [K03475]
- GFC29_3803: PTS system sugar-specific permease component family protein [K03475]
- fruA (GFC29_721): PTS system, fructose subfamily, IIA component domain protein [K02770; EC 2.7.1.202]
- pfkB (GFC29_720): 1-phosphofructokinase [K00882; EC 2.7.1.56]
